Glutathione metabolism in Apilactobacillus kunkeei
Subsystem of Lactobacillus kunkeei strain AR114 (Tjmoutinho/Lactobacillus), a genome-scale metabolic model of Apilactobacillus kunkeei. It holds 4 reactions and 3 genes.
The model file names no subsystems; reactions are grouped by the subsystem or pathway that their identifiers have in BiGG, VMH, KEGG or MetaCyc, so a group may be only a fragment of its pathway.

1. L-cysteinylglycine dipeptidase, EC 3.4.11.1, 3.4.11.2, 3.4.11.23
   H2O + Cys-Gly <-> Glycine + L-Cysteine  (cytosol)
   Genes: 148814_._6_._peg_._485

2. glutathione gamma-glutamylaminopeptidase, EC 2.3.2.2, 3.4.19.13
   L-Glutamate + Cys-Gly -> H2O + GSH  (cytosol)

3. Glutathione:hydrogen-peroxide oxidoreductase, EC 1.11.1.9
   H2O2 + 2 GSH -> 2 H2O + Oxidized glutathione  (cytosol)
   Genes: 148814_._6_._peg_._73 or 148814_._6_._peg_._73

4. Thiosulfate:thiol sulfurtransferase, EC 2.8.1.3
   2 GSH + H2S2O3 <-> H+ + Sulfite + Oxidized glutathione + H2S  (cytosol)
   Genes: 148814_._6_._peg_._313